Nucleotide salvage pathway in Salmonella enterica subsp enterica serovar Agona str 07 O 05
Subsystem of AGORA2 Salmonella enterica subsp enterica serovar Agona str 07 O 05, a genome-scale metabolic model of Salmonella enterica subsp enterica serovar Agona str 07 O 05, version 2.01. It holds 4 reactions and 6 genes.

reaction | equation | compartment | EC | gene rule | PMID
Adenine Phosphoribosyltransferase | Adenine + 5-Phospho-alpha-D-ribose 1-diphosphate => AMP + Diphosphate | cytosol | 2.4.2.7, 2.4.2.8 | SA07_RS17135 or WP_000127350.1 | -
Guanine Phosphoribosyltransferase | Guanine + 5-Phospho-alpha-D-ribose 1-diphosphate => GMP + Diphosphate | cytosol | 2.4.2.22, 2.4.2.7, 2.4.2.8 | SA07_RS26640 or SA07_RS26105 | -
Hypoxanthine Phosphoribosyltransferase (Hypoxanthine) | Hypoxanthine + 5-Phospho-alpha-D-ribose 1-diphosphate => IMP + Diphosphate | cytosol | 2.4.2.8 | SA07_RS26640 | -
uracil phosphoribosyltransferase | 5-Phospho-alpha-D-ribose 1-diphosphate + uracil => Diphosphate + UMP | cytosol | 2.4.2.9 | (WP_000706208.1 or SA07_RS11805) and unknown gene | -